Steroid biosynthesis - Variovorax sp. PAMC 28711
KEGG pathway vaa00100
Organism: Variovorax sp. PAMC 28711 (Prokaryotes > Bacteria > Betaproteobacteria > Variovorax)
Projected from a reference pathway through KEGG orthologs, so not all of it need apply to this organism.
Class: Metabolism > Lipid metabolism

Genes:
* AX767_20775: desaturase
